Organism: Bos taurus
Category: Metabolic

Summary:
A triglyceride (TG, triacylglycerol, TAG, or triacylglyceride) is an ester derived from glycerol and three fatty acids. Triglycerides are the main constituents of body fat in humans and other animals, as well as vegetable fat. They are also present in the blood to enable the bidirectional transference of adipose fat and blood glucose from the liver, and are a major component of human skin oils (Wikipedia). De novo biosynthesis of triglycerides is also known as the phosphatidic acid pathway, and it is mainly associated with the liver and adipose tissue. All membrane-localized enzymes are coloured dark green in the image. First, dihydroxyacetone phosphate (or glycerone phosphate) from glycolysis is used by the cytosolic enzyme glycerol-3-phosphate dehydrogenase [NAD(+)] to synthesize sn-glycerol 3-phosphate. Second, the mitochondrial outer membrane enzyme glycerol-3-phosphate acyltransferase esterifies an acyl-group to the sn-1 position of sn-glycerol 3-phosphate to form 1-acyl-sn-glycerol 3-phosphate (lysophosphatidic acid or LPA). The next three steps are localized to the endoplasmic reticulum membrane. The enzyme 1-acyl-sn-glycerol-3-phosphate acyltransferase converts LPA into phosphatidic acid (1,2-diacyl-sn-glycerol 3-phosphate) by esterifying an acyl-group to the sn-2 position of the glycerol backbone. Next, magnesium-dependent phosphatidate phosphatase catalyzes the conversion of phosphatidic acid into diacylglycerol. Last, the enzyme diacylglycerol O-acyltransferase synthesizes triacylglycerol from diacylglycerol and a fatty acyl-CoA.

Proteins:
Glycerol-3-phosphate dehydrogenase [NAD(+)], cytoplasmic (GPD1, Q5EA88); Dihydroxyacetone phosphate acyltransferase (GNPAT, A4IF87); Lipin 1 (LPIN1, E1BPE8); Diacylglycerol O-acyltransferase 1 (DGAT1, Q8MK44); 1-acyl-sn-glycerol-3-phosphate acyltransferase alpha (AGPAT1, Q95JH2)

Metabolites:
Clupanodonoyl-CoA; Coenzyme A; DG(18:4(6Z,9Z,12Z,15Z)/20:1(11Z)/0:0); Dihydroxyacetone phosphate; Glycerol 3-phosphate; Gondoyl-CoA; Hydrogen Ion; LPA(18:4(6Z,9Z,12Z,15Z)/0:0); NAD; NADH; PA(18:4(6Z,9Z,12Z,15Z)/20:1(11Z)); Phosphate; Stearidonoyl-CoA; TG(18:4(6Z,9Z,12Z,15Z)/20:1(11Z)/22:5(7Z,10Z,13Z,16Z,19Z)); Water

Reactions and transport:
1. NADH + Dihydroxyacetone phosphate + Hydrogen Ion => NAD + Glycerol 3-phosphate; catalysed by Glycerol-3-phosphate dehydrogenase [NAD(+)], cytoplasmic (GPD1)
2. Glycerol 3-phosphate + Stearidonoyl-CoA => Coenzyme A + LPA(18:4(6Z,9Z,12Z,15Z)/0:0); catalysed by Dihydroxyacetone phosphate acyltransferase (GNPAT)
3. Transport: LPA(18:4(6Z,9Z,12Z,15Z)/0:0) [Mitochondrial Outer Membrane] => LPA(18:4(6Z,9Z,12Z,15Z)/0:0) [Endoplasmic Reticulum Membrane]
4. Gondoyl-CoA + LPA(18:4(6Z,9Z,12Z,15Z)/0:0) => Coenzyme A + PA(18:4(6Z,9Z,12Z,15Z)/20:1(11Z)); catalysed by 1-acyl-sn-glycerol-3-phosphate acyltransferase alpha (AGPAT1)
5. Water + PA(18:4(6Z,9Z,12Z,15Z)/20:1(11Z)) => DG(18:4(6Z,9Z,12Z,15Z)/20:1(11Z)/0:0) + Phosphate; catalysed by Lipin 1 (LPIN1)
6. Clupanodonoyl-CoA + DG(18:4(6Z,9Z,12Z,15Z)/20:1(11Z)/0:0) => Coenzyme A + TG(18:4(6Z,9Z,12Z,15Z)/20:1(11Z)/22:5(7Z,10Z,13Z,16Z,19Z)); catalysed by Diacylglycerol O-acyltransferase 1 (DGAT1)

Linked pathways:
Glycolysis via Dihydroxyacetone phosphate

Pathway: De Novo Triacylglycerol Biosynthesis TG(18:4(6Z,9Z,12Z,15Z)/20:1(11Z)/22:5(7Z,10Z,13Z,16Z,19Z)) (SMP0076058, PW077074)